metaCyc (sthiele/pyasp): chanoclavine I aldehyde biosynthesis
Organism: an organism or community that the file does not name
3 reactions.
The model file names no subsystems; reactions are grouped by the subsystem or pathway that their identifiers have in BiGG, VMH, KEGG or MetaCyc, so a group may be only a fragment of its pathway.

1. Dimethylallyl-diphosphate:L-tryptophan dimethylallyltransferase (TRYPTOPHAN-DIMETHYLALLYLTRANSFERASE-RXN)
   dimethylallyl diphosphate: C5H9O7P2 + L-tryptophan: C11H12N2O2 ⇌ 4-(3-methylbut-2-enyl)-L-tryptophan: C16H20N2O2 + diphosphate: HO7P2  (CCO-CYTOSOL)

2. RXN-11386
   H+: H + 4-(3-methylbut-2-enyl)-L-tryptophan: C16H20N2O2 + S-adenosyl-L-methionine: C15H23N6O5S ⇌ 4-DMA L-abrine: C17H24N2O2 + S-adenosyl-L-homocysteine: C14H20N6O5S  (CCO-CYTOSOL)

3. RXN-11389
   4-DMA L-abrine: C17H24N2O2 ⇌ chanoclavine 1: C16H21N2O  (CCO-CYTOSOL)